One subsystem of SRR9220513.asm1 (Gibbons-Lab/2021_microbiome_course_data), a genome-scale metabolic model of an organism or community that the file does not name: 3 reactions and 7 genes.
The model file names no subsystems; reactions are grouped by the subsystem or pathway that their identifiers have in BiGG, VMH, KEGG or MetaCyc, so a group may be only a fragment of its pathway.

- 2-Methylprop-2-enoyl-CoA + H2O + H+ <-> S 3 Hydroxyisobutyryl CoA C25H38N7O18P3S in the cytosol. Enoyl CoA hydratase  bacterial (EC 4.2.1.17), no gene assigned.
- 3-Hydroxy-2-methylpropanoate + NAD+ -> H+ + S Methylmalonate semialdehyde + NADH in the cytosol. 3 hydroxyacyl CoA dehydrogenase, no gene assigned.
- Acetyl-CoA + 17 H+ + 6 Malonyl CoA + 12 NADPH -> 6 CO2 + 7 CoA + 5 H2O + 12 NADP+ + Tetradecanoate (n-C14:0) in the cytosol. B-ketoacyl synthetase (n-C14:0) (EC 2.3.1.41), encoded by (k141_119_42 and k141_119_43 and k141_119_44 and k141_119_46 and k141_88_7) or (k141_119_40 and k141_119_42 and k141_119_43 and k141_119_44 and k141_119_46 and k141_8_10).

Genes: k141_119_42, k141_119_43, k141_119_44, k141_119_46, k141_88_7, k141_119_40, k141_8_10

Subsystem: Lipids